A KEGG organism pathway
Organism: Bacillus velezensis NAU-B3 (Prokaryotes > Bacteria > Bacilli > Bacillus) (part 8 of 8)
Genes are placed on KEGG's reference pathway by orthology. The organism may not use every step.

Further reactions:
  Glutathione <=> 5-Oxoproline + Cys-Gly. Glutathione <=> Cys-Gly + 5-Oxoproline (R11861, EC 4.3.2.7). Catalysed by glutathione-specific gamma-glutamylcyclotransferase: ykqA (BAPNAU_2331).
  Glutathione disulfide <=> Glutathione. Hydrogen peroxide + 2 Glutathione <=> Glutathione disulfide + 2 H2O (R00274, EC 1.11.1.9). Catalysed by glutathione peroxidase: bsaA (BAPNAU_1725).
  Nitroalkane <=> Nitrite. Ethylnitronate + Oxygen + Reduced FMN <=> Acetaldehyde + Nitrite + FMN + H2O (R00025, EC 1.13.12.16). Catalysed by nitronate monooxygenase: yrpB (BAPNAU_3009).
  (R)-Malate <=> Pyruvate. (R)-Malate + NAD+ <=> Pyruvate + CO2 + NADH + H+ (R00215, EC 1.1.1.83). Catalysed by tartrate dehydrogenase/decarboxylase / D-malate dehydrogenase: ycsA (BAPNAU_0535).
  4-Hydroxy-2-oxoglutarate <=> Glyoxylate. 4-Hydroxy-2-oxoglutarate <=> Pyruvate + Glyoxylate (R00470, EC 4.1.3.42). Catalysed by 2-dehydro-3-deoxyphosphogluconate aldolase / (4S)-4-hydroxy-2-oxoglutarate aldolase: kdgA.
  L-Asparagine <=> L-Aspartate. L-Asparagine + H2O <=> L-Aspartate + Ammonia (R00485, EC 3.5.1.1). Catalysed by L-asparaginase: yccC (BAPNAU_0240), ansA (BAPNAU_1415).
  L-Asparagine <=> L-Aspartate. ATP + L-Aspartate + L-Glutamine + H2O <=> AMP + Diphosphate + L-Asparagine + L-Glutamate (R00578, EC 6.3.5.4). Catalysed by asparagine synthase (glutamine-hydrolysing): asnB (BAPNAU_2703), BAPNAU_2919.
  ITP <=> IMP. ITP + H2O <=> IMP + Diphosphate (R00720, EC 3.6.1.66). Catalysed by XTP/dITP diphosphohydrolase: ysnA.
  ITP <=> IDP. ATP + IDP <=> ADP + ITP (R00722, EC 2.7.4.6). Catalysed by nucleoside-diphosphate kinase: ndk.
  Ethanol <=> Acetaldehyde. Ethanol + NADP+ <=> Acetaldehyde + NADPH + H+ (R00746, EC 1.1.1.2). Catalysed by alcohol dehydrogenase (NADP+): adhA (BAPNAU_0500).
  Ethanol <=> Acetaldehyde. Ethanol + NAD+ <=> Acetaldehyde + NADH + H+ (R00754, EC 1.1.1.1). Catalysed by S-(hydroxymethyl)glutathione dehydrogenase / alcohol dehydrogenase: adhB1, adhB3; alcohol dehydrogenase, propanol-preferring: adh1.
  Maltose 6'-phosphate <=> D-Glucose 6-phosphate. H2O + Maltose 6'-phosphate <=> D-Glucose + D-Glucose 6-phosphate (R00838, EC 3.2.1.122). Catalysed by maltose-6'-phosphate glucosidase: glvA.
  D-Sorbitol <=> D-Fructose. D-Sorbitol + NAD+ <=> D-Fructose + NADH + H+ (R00875, EC 1.1.1.14). Catalysed by L-iditol 2-dehydrogenase: gutB.
  D-Ribose <=> D-Ribose 5-phosphate. ATP + D-Ribose <=> ADP + D-Ribose 5-phosphate (R01051, EC 2.7.1.15). Catalysed by ribokinase: rbsK (BAPNAU_3506).
  ADP-ribose <=> D-Ribose 5-phosphate. ADP-ribose + H2O <=> AMP + D-Ribose 5-phosphate (R01054, EC 3.6.1.13, 3.6.1.-). Catalysed by ADP-ribose diphosphatase: nudF1 (BAPNAU_1412).
  Butanoylphosphate <=> Butanoyl-CoA. Butanoyl-CoA + Orthophosphate <=> CoA + Butanoylphosphate (R01174, EC 2.3.1.19). Catalysed by phosphate butyryltransferase: ptb (BAPNAU_1348).
  O-Acetyl-L-homoserine <=> L-Homocysteine. O-Acetyl-L-homoserine + Hydrogen sulfide <=> L-Homocysteine + Acetate (R01287, EC 2.5.1.49). Catalysed by O-acetylhomoserine (thiol)-lyase: metY.
  2-Oxosuccinamate <=> Oxaloacetate. 2-Oxosuccinamate + H2O <=> Oxaloacetate + Ammonia (R00348, EC 3.5.1.3). Catalysed by omega-amidase: ykrU.
  Acyl-[acyl-carrier protein] <=> trans-2,3-Dehydroacyl-[acyl-carrier protein]. Acyl-[acyl-carrier protein] + NADP+ <=> trans-2,3-Dehydroacyl-[acyl-carrier protein] + NADPH + H+ (R01404, EC 1.3.1.10, 1.3.1.104). Catalysed by enoyl-[acyl-carrier protein] reductase I: fabI; enoyl-[acyl-carrier protein] reductase III: fabL.
  1,4-beta-D-Xylan <=> D-Xylose. D-Xylose + 1,4-beta-D-Xylan <=> 1,4-beta-D-Xylan + H2O (R01433, EC 3.2.1.37). Catalysed by xylan 1,4-beta-xylosidase: xynB (BAPNAU_2010).
  D-Xylose <=> D-Xylulose (R01432, EC 5.3.1.5). Catalysed by xylose isomerase: xylA.
  Cob(I)alamin <=> Cobamide coenzyme. ATP + Cob(I)alamin <=> Triphosphate + Cobamide coenzyme (R01492, EC 2.5.1.17). Catalysed by cob(I)alamin adenosyltransferase: BAPNAU_3208.
  Deoxycytidine <=> dCMP. dCMP + H2O <=> Deoxycytidine + Orthophosphate (R01664, EC 3.1.3.5). Catalysed by 5'-nucleotidase: yhcR, yunD; 2',3'-cyclic-nucleotide 2'-phosphodiesterase / 3'-nucleotidase / 5'-nucleotidase: yfkN.
  Deoxycytidine <=> dCMP. ATP + Deoxycytidine <=> ADP + dCMP (R01666, EC 2.7.1.74). Catalysed by deoxyadenosine/deoxycytidine kinase: dck.
  Butanoylphosphate <=> Butanoic acid. ATP + Butanoic acid <=> ADP + Butanoylphosphate (R01688, EC 2.7.2.7). Catalysed by butyrate kinase: buk (BAPNAU_1350).
  Butanoic acid <=> Butanoyl-CoA. Butanoyl-CoA + Acetate <=> Butanoic acid + Acetyl-CoA (R01179, EC 2.8.3.8). Catalysed by acetate CoA/acetoacetate CoA-transferase alpha subunit: yodS; acetate CoA/acetoacetate CoA-transferase beta subunit: yodR.
  (R)-S-Lactoylglutathione <=> (R)-Lactate. (R)-S-Lactoylglutathione + H2O <=> Glutathione + (R)-Lactate (R01736, EC 3.1.2.6). Catalysed by hydroxyacylglutathione hydrolase: BAPNAU_1271, BAPNAU_1760.
  2-Keto-D-gluconic acid <=> D-Gluconic acid. D-Gluconic acid + NADP+ <=> 2-Keto-D-gluconic acid + NADPH + H+ (R01739, EC 1.1.1.215). Catalysed by glyoxylate/hydroxypyruvate/2-ketogluconate reductase: yvcT.
  O-Acetyl-L-homoserine <=> L-Homoserine. Acetyl-CoA + L-Homoserine <=> CoA + O-Acetyl-L-homoserine (R01776, EC 2.3.1.31). Catalysed by homoserine O-succinyltransferase/O-acetyltransferase: metA.
  O-Acetyl-L-homoserine <=> L-Homocysteine. O-Acetyl-L-homoserine + Thiosulfate + Thioredoxin + H+ <=> L-Homocysteine + Sulfite + Thioredoxin disulfide + Acetate (R02026). Catalysed by cystathionine gamma-synthase: yjcI; O-acetylhomoserine (thiol)-lyase: metY.
  Imidazole-4-acetaldehyde <=> Imidazole-4-acetate. Imidazole-4-acetaldehyde + NAD+ + H2O <=> Imidazole-4-acetate + NADH + H+ (R04065, EC 1.2.1.3). Catalysed by aldehyde dehydrogenase (NAD+): ywdH, dhaS, aldX.
  D-Mannitol 1-phosphate <=> D-Fructose 6-phosphate. D-Mannitol 1-phosphate + NAD+ <=> D-Fructose 6-phosphate + NADH + H+ (R00758, EC 1.1.1.17). Catalysed by mannitol-1-phosphate 5-dehydrogenase: mtlD (BAPNAU_0366).
  (S)-Lactaldehyde <=> Methylglyoxal. (S)-Lactaldehyde + NADP+ <=> Methylglyoxal + NADPH + H+ (R02260, EC 1.1.1.283). Catalysed by methylglyoxal/glyoxal reductase: ytbE (BAPNAU_0944), yvgN (BAPNAU_3254).
  (S)-Lactaldehyde <=> Methylglyoxal. (S)-Lactaldehyde + NAD+ <=> Methylglyoxal + NADH + H+ (R10715, EC 1.1.1.6). Catalysed by glycerol dehydrogenase: gldA.
  Nicotinamide-beta-riboside <=> Nicotinamide. Nicotinamide-beta-riboside + Orthophosphate <=> Nicotinamide + alpha-D-Ribose 1-phosphate (R02294, EC 2.4.2.1). Catalysed by purine-nucleoside phosphorylase: punA; purine-nucleoside phosphorylase: deoD.
  Nicotinamide-beta-riboside <=> Nicotinamide D-ribonucleotide. Nicotinamide D-ribonucleotide + H2O <=> Nicotinamide-beta-riboside + Orthophosphate (R02323, EC 3.1.3.5). Catalysed by 5'-nucleotidase: yhcR, yunD; 2',3'-cyclic-nucleotide 2'-phosphodiesterase / 3'-nucleotidase / 5'-nucleotidase: yfkN.
  Nicotinamide D-ribonucleotide <=> NAD+. ATP + Nicotinamide D-ribonucleotide <=> Diphosphate + NAD+ (R00137, EC 2.7.7.18). Catalysed by nicotinate-nucleotide adenylyltransferase: nadD.
  Deoxycytidine <=> Deoxyuridine. Deoxycytidine + H2O <=> Deoxyuridine + Ammonia (R02485, EC 3.5.4.5). Catalysed by cytidine deaminase: cdd.
  Deoxyuridine <=> dUMP. ATP + Deoxyuridine <=> ADP + dUMP (R02099, EC 2.7.1.21). Catalysed by thymidine kinase: tdk.
  Deoxyuridine <=> dUMP. dUMP + H2O <=> Deoxyuridine + Orthophosphate (R02102, EC 3.1.3.5). Catalysed by 5'-nucleotidase: yhcR, yunD; 2',3'-cyclic-nucleotide 2'-phosphodiesterase / 3'-nucleotidase / 5'-nucleotidase: yfkN.
  Deoxyuridine <=> Uracil. Deoxyuridine + Orthophosphate <=> Uracil + 2-Deoxy-D-ribose 1-phosphate (R02484, EC 2.4.2.2, 2.4.2.1). Catalysed by pyrimidine-nucleoside phosphorylase: pdp; purine-nucleoside phosphorylase: punA; purine-nucleoside phosphorylase: deoD.
  (R)-S-Lactoylglutathione <=> Methylglyoxal. (R)-S-Lactoylglutathione <=> Glutathione + Methylglyoxal (R02530, EC 4.4.1.5). Catalysed by lactoylglutathione lyase: yetH (BAPNAU_0662), BAPNAU_1796, ywbC (BAPNAU_3758), yyaH (BAPNAU_3978).
  Mannitol <=> D-Mannitol 1-phosphate. Protein N(pi)-phospho-L-histidine + Mannitol <=> Protein histidine + D-Mannitol 1-phosphate (R02704, EC 2.7.1.197). Catalysed by mannitol PTS system EIIA component: mtlA1 (BAPNAU_0365); mannitol PTS system EIICBA or EIICB component: mtlA (BAPNAU_0364).
  beta-D-Fructose 6-phosphate <=> alpha-D-Glucose 6-phosphate. alpha-D-Glucose 6-phosphate <=> beta-D-Fructose 6-phosphate (R02740, EC 5.3.1.9). Catalysed by glucose-6-phosphate isomerase: pgi.
  2-Deoxy-D-ribose 1-phosphate <=> 2-Deoxy-D-ribose 5-phosphate (R02749, EC 5.4.2.7). Catalysed by phosphopentomutase: deoB.
  2-Deoxy-D-ribose 5-phosphate <=> D-Glyceraldehyde 3-phosphate. 2-Deoxy-D-ribose 5-phosphate <=> D-Glyceraldehyde 3-phosphate + Acetaldehyde (R01066, EC 4.1.2.4). Catalysed by deoxyribose-phosphate aldolase: deoC (BAPNAU_3841).
  2-Deoxy-D-ribose 5-phosphate <=> Deoxyribose. 2-Deoxy-D-ribose 5-phosphate + ADP <=> Deoxyribose + ATP (R02750, EC 2.7.1.15). Catalysed by ribokinase: rbsK.
  3-Oxoacyl-[acyl-carrier protein] <=> (3R)-3-Hydroxyacyl-[acyl-carrier protein]. (3R)-3-Hydroxyacyl-[acyl-carrier protein] + NADP+ <=> 3-Oxoacyl-[acyl-carrier protein] + NADPH + H+ (R02767, EC 1.1.1.100). Catalysed by 3-oxoacyl-[acyl-carrier protein] reductase: fabG1, dfnC, ymfI, fabG5, yvaG.
  (3R)-3-Hydroxyacyl-[acyl-carrier protein] <=> trans-2,3-Dehydroacyl-[acyl-carrier protein]. (3R)-3-Hydroxyacyl-[acyl-carrier protein] <=> trans-2,3-Dehydroacyl-[acyl-carrier protein] + H2O (R10208, EC 4.2.1.59). Catalysed by 3-hydroxyacyl-[acyl-carrier-protein] dehydratase: fabZ.
  UDP-N-acetylmuramoyl-L-alanine <=> UDP-N-acetylmuramoyl-L-alanyl-D-glutamate. ATP + UDP-N-acetylmuramoyl-L-alanine + D-Glutamate <=> ADP + Orthophosphate + UDP-N-acetylmuramoyl-L-alanyl-D-glutamate (R02783, EC 6.3.2.9). Catalysed by UDP-N-acetylmuramoylalanine--D-glutamate ligase: murD (BAPNAU_2247).
  UDP-N-acetylmuramoyl-L-alanyl-gamma-D-glutamyl-L-lysine <=> UDPMurNAc(oyl-L-Ala-D-gamma-Glu-L-Lys-D-Ala-D-Ala). ATP + UDP-N-acetylmuramoyl-L-alanyl-gamma-D-glutamyl-L-lysine + D-Alanyl-D-alanine <=> ADP + Orthophosphate + UDPMurNAc(oyl-L-Ala-D-gamma-Glu-L-Lys-D-Ala-D-Ala) (R04573, EC 6.3.2.10). Catalysed by UDP-N-acetylmuramoyl-tripeptide--D-alanyl-D-alanine ligase: murF.
  UDPMurNAc(oyl-L-Ala-D-gamma-Glu-L-Lys-D-Ala-D-Ala) <=> MurAc(oyl-L-Ala-D-gamma-Glu-L-Lys-D-Ala-D-Ala)-diphospho-undecaprenol. UDPMurNAc(oyl-L-Ala-D-gamma-Glu-L-Lys-D-Ala-D-Ala) + di-trans,poly-cis-Undecaprenyl phosphate <=> UMP + MurAc(oyl-L-Ala-D-gamma-Glu-L-Lys-D-Ala-D-Ala)-diphospho-undecaprenol (R05629, EC 2.7.8.13). Catalysed by phospho-N-acetylmuramoyl-pentapeptide-transferase: mraY.
  MurAc(oyl-L-Ala-D-gamma-Glu-L-Lys-D-Ala-D-Ala)-diphospho-undecaprenol <=> Undecaprenyl-diphospho-N-acetylmuramoyl-(N-acetylglucosamine)-L-alanyl-gamma-D-glutamyl-L-lysyl-D-alanyl-D-alanine. MurAc(oyl-L-Ala-D-gamma-Glu-L-Lys-D-Ala-D-Ala)-diphospho-undecaprenol + UDP-N-acetyl-alpha-D-glucosamine <=> Undecaprenyl-diphospho-N-acetylmuramoyl-(N-acetylglucosamine)-L-alanyl-gamma-D-glutamyl-L-lysyl-D-alanyl-D-alanine + UDP (R05662, EC 2.4.1.227). Catalysed by UDP-N-acetylglucosamine--N-acetylmuramyl-(pentapeptide) pyrophosphoryl-undecaprenol N-acetylglucosamine transferase: murG.
  XTP <=> Xanthosine 5'-phosphate. XTP + H2O <=> Xanthosine 5'-phosphate + Diphosphate (R02720, EC 3.6.1.66). Catalysed by XTP/dITP diphosphohydrolase: ysnA.
  Pantetheine <=> Pantetheine 4'-phosphate. ATP + Pantetheine <=> ADP + Pantetheine 4'-phosphate (R02971, EC 2.7.1.33). Catalysed by type I pantothenate kinase: coaA; type III pantothenate kinase: yacB.
  3-Mercaptolactate <=> Mercaptopyruvate. 3-Mercaptolactate + NAD+ <=> Mercaptopyruvate + NADH + H+ (R03104, EC 1.1.1.27). Catalysed by L-lactate dehydrogenase: ldh.
  UDP-N-acetylmuramoyl-L-alanine <=> UDP-N-acetylmuramate. ATP + UDP-N-acetylmuramate + L-Alanine <=> ADP + Orthophosphate + UDP-N-acetylmuramoyl-L-alanine (R03193, EC 6.3.2.8). Catalysed by UDP-N-acetylmuramate--alanine ligase: murC (BAPNAU_0864).
  O-Acetyl-L-homoserine <=> L-Cystathionine. O-Acetyl-L-homoserine + L-Cysteine <=> L-Cystathionine + Acetate (R03217, EC 2.5.1.48). Catalysed by cystathionine gamma-synthase: yjcI.
  4-Trimethylammoniobutanal <=> 4-Trimethylammoniobutanoate. 4-Trimethylammoniobutanal + NAD+ + H2O <=> 4-Trimethylammoniobutanoate + NADH + H+ (R03283, EC 1.2.1.3). Catalysed by aldehyde dehydrogenase (NAD+): ywdH, dhaS, aldX.
  3-Hydroxyphenylacetate <=> 3,4-Dihydroxyphenylacetate. 3-Hydroxyphenylacetate + Oxygen + NADH + H+ <=> 3,4-Dihydroxyphenylacetate + NAD+ + H2O (R03299, EC 1.14.14.9). Catalysed by 4-hydroxyphenylacetate 3-monooxygenase: yoaI.
  2',3'-Cyclic AMP <=> 3'-AMP. 2',3'-Cyclic AMP + H2O <=> 3'-AMP (R03537, EC 3.1.4.16). Catalysed by 2',3'-cyclic-nucleotide 2'-phosphodiesterase / 3'-nucleotidase / 5'-nucleotidase: yfkN; 2',3'-cyclic-nucleotide 2'-phosphodiesterase: BAPNAU_2070.
  3'-AMP <=> Adenosine. 3'-AMP + H2O <=> Adenosine + Orthophosphate (R01562, EC 3.1.3.6). Catalysed by 2',3'-cyclic-nucleotide 2'-phosphodiesterase / 3'-nucleotidase / 5'-nucleotidase: yfkN.
  2',3'-Cyclic UMP <=> 3'-UMP. 2',3'-Cyclic UMP + H2O <=> 3'-UMP (R03538, EC 3.1.4.16). Catalysed by 2',3'-cyclic-nucleotide 2'-phosphodiesterase / 3'-nucleotidase / 5'-nucleotidase: yfkN; 2',3'-cyclic-nucleotide 2'-phosphodiesterase: BAPNAU_2070.
  3'-UMP <=> Uridine. 3'-UMP + H2O <=> Uridine + Orthophosphate (R01877, EC 3.1.3.6). Catalysed by 2',3'-cyclic-nucleotide 2'-phosphodiesterase / 3'-nucleotidase / 5'-nucleotidase: yfkN.
  Carbamate <=> Carbamoyl phosphate. ATP + Carbamate <=> ADP + Carbamoyl phosphate (R01395, EC 6.3.5.5). Catalysed by carbamoyl-phosphate synthase large subunit: pyrAB, carB; carbamoyl-phosphate synthase small subunit: pyrAA, carA.
  D-Allose 6-phosphate <=> D-Allulose 6-phosphate (R09030, EC 5.3.1.6). Catalysed by ribose 5-phosphate isomerase B: ywlF.
  L-Selenocysteine <=> L-Alanine + Hydrogen selenide. L-Selenocysteine + Reduced acceptor <=> Hydrogen selenide + L-Alanine + Acceptor (R03599, EC 4.4.1.16). Catalysed by cysteine desulfurase / selenocysteine lyase: sufS (BAPNAU_3158).
  Phylloquinone <=> Phylloquinol. Phylloquinone + NADH + H+ <=> Phylloquinol + NAD+ (R03816, EC 1.6.5.2). Catalysed by NAD(P)H dehydrogenase (quinone): ydeQ; NAD(P)H dehydrogenase (quinone): yhcB.
  Glutaminyl-tRNA <=> L-Glutamyl-tRNA(Gln). Glutaminyl-tRNA + L-Glutamate + Orthophosphate + ADP <=> L-Glutamyl-tRNA(Gln) + L-Glutamine + ATP + H2O (R03905, EC 6.3.5.7). Catalysed by aspartyl-tRNA(Asn)/glutamyl-tRNA(Gln) amidotransferase subunit A: gatA (BAPNAU_0635); aspartyl-tRNA(Asn)/glutamyl-tRNA(Gln) amidotransferase subunit B: gatB (BAPNAU_0636); aspartyl-tRNA(Asn)/glutamyl-tRNA(Gln) amidotransferase subunit C: gatC (BAPNAU_0634).
  L-Glutamyl-tRNA(Gln) <=> L-Glutamate. ATP + L-Glutamate + tRNA(Gln) <=> AMP + Diphosphate + L-Glutamyl-tRNA(Gln) (R03651, EC 6.1.1.24). Catalysed by nondiscriminating glutamyl-tRNA synthetase: gltX.
  2',3'-Cyclic CMP <=> 3'-CMP. 2',3'-Cyclic CMP + H2O <=> 3'-CMP (R03929, EC 3.1.4.16). Catalysed by 2',3'-cyclic-nucleotide 2'-phosphodiesterase / 3'-nucleotidase / 5'-nucleotidase: yfkN; 2',3'-cyclic-nucleotide 2'-phosphodiesterase: BAPNAU_2070.
  3'-CMP <=> Cytidine. 3'-CMP + H2O <=> Cytidine + Orthophosphate (R02370, EC 3.1.3.6). Catalysed by 2',3'-cyclic-nucleotide 2'-phosphodiesterase / 3'-nucleotidase / 5'-nucleotidase: yfkN.
  alpha-D-Galactosyl-(1->4)-beta-D-galactosyl-(1->4)-beta-D-glucosyl-(1<->1)-ceramide <=> Lactosylceramide. alpha-D-Galactosyl-(1->4)-beta-D-galactosyl-(1->4)-beta-D-glucosyl-(1<->1)-ceramide + H2O <=> D-Galactose + Lactosylceramide (R03618, EC 3.2.1.22). Catalysed by alpha-galactosidase: melA1.
  5-Hydroxyindoleacetaldehyde <=> 5-Hydroxyindoleacetate. 5-Hydroxyindoleacetaldehyde + NAD+ + H2O <=> 5-Hydroxyindoleacetate + H+ + NADH (R04903, EC 1.2.1.3). Catalysed by aldehyde dehydrogenase (NAD+): ywdH, dhaS, aldX.
  L-Selenocysteine <=> L-Selenocystathionine. O-Phosphorylhomoserine + L-Selenocysteine <=> L-Selenocystathionine + Orthophosphate (R04944, EC 2.5.1.48). Catalysed by cystathionine gamma-synthase: yjcI.
  L-Selenocystathionine <=> Selenohomocysteine. L-Selenocystathionine + H2O <=> Selenohomocysteine + Ammonia + Pyruvate (R04941, EC 4.4.1.13). Catalysed by cysteine-S-conjugate beta-lyase: yjcJ; cysteine-S-conjugate beta-lyase: patB.
  Selenohomocysteine <=> L-Selenomethionine. Selenohomocysteine + 5-Methyltetrahydropteroyltri-L-glutamate <=> L-Selenomethionine + Tetrahydropteroyltri-L-glutamate (R09365, EC 2.1.1.13, 2.1.1.14). Catalysed by 5-methyltetrahydropteroyltriglutamate--homocysteine methyltransferase: metE; methionine synthase / methylenetetrahydrofolate reductase (NADH): yitJ.
  L-Selenomethionine <=> Selenomethionyl-tRNA(Met). ATP + L-Selenomethionine + tRNA(Met) <=> AMP + Diphosphate + Selenomethionyl-tRNA(Met) (R04773, EC 6.1.1.10). Catalysed by methionyl-tRNA synthetase: metS (BAPNAU_0038).
  L-Selenocysteine <=> L-Selenocystathionine. O-Succinyl-L-homoserine + L-Selenocysteine <=> L-Selenocystathionine + Succinate (R04946, EC 2.5.1.48). Catalysed by cystathionine gamma-synthase: yjcI.
  2',3'-Cyclic GMP <=> Guanosine 3'-phosphate. 2',3'-Cyclic GMP + H2O <=> Guanosine 3'-phosphate (R05135, EC 3.1.4.16). Catalysed by 2',3'-cyclic-nucleotide 2'-phosphodiesterase / 3'-nucleotidase / 5'-nucleotidase: yfkN; 2',3'-cyclic-nucleotide 2'-phosphodiesterase: BAPNAU_2070.
  Guanosine 3'-phosphate <=> Guanosine. Guanosine 3'-phosphate + H2O <=> Guanosine + Orthophosphate (R02148, EC 3.1.3.6). Catalysed by 2',3'-cyclic-nucleotide 2'-phosphodiesterase / 3'-nucleotidase / 5'-nucleotidase: yfkN.
  trans-3-Chloroacrylic acid <=> trans-3-Chloroallyl aldehyde. trans-3-Chloroallyl aldehyde + H2O <=> trans-3-Chloroacrylic acid + 2 H+ (R05237, EC 1.2.1.3). Catalysed by aldehyde dehydrogenase (NAD+): ywdH, dhaS, aldX.
  trans-3-Chloroallyl aldehyde <=> trans-3-Chloro-2-propene-1-ol. trans-3-Chloro-2-propene-1-ol + NAD+ <=> trans-3-Chloroallyl aldehyde + NADH + H+ (R05233, EC 1.1.1.1). Catalysed by S-(hydroxymethyl)glutathione dehydrogenase / alcohol dehydrogenase: adhB1, adhB3; alcohol dehydrogenase, propanol-preferring: adh1.
  cis-3-Chloroacrylic acid <=> cis-3-Chloroallyl aldehyde. cis-3-Chloroallyl aldehyde + H2O <=> cis-3-Chloroacrylic acid + 2 H+ (R05238, EC 1.2.1.3). Catalysed by aldehyde dehydrogenase (NAD+): ywdH, dhaS, aldX.
  cis-3-Chloroallyl aldehyde <=> cis-3-Chloro-2-propene-1-ol. cis-3-Chloro-2-propene-1-ol + NAD+ <=> cis-3-Chloroallyl aldehyde + NADH + H+ (R05234, EC 1.1.1.1). Catalysed by S-(hydroxymethyl)glutathione dehydrogenase / alcohol dehydrogenase: adhB1, adhB3; alcohol dehydrogenase, propanol-preferring: adh1.
  Chloroacetic acid <=> Chloroacetaldehyde. Chloroacetaldehyde + NAD+ + H2O <=> Chloroacetic acid + NADH + H+ (R05286, EC 1.2.1.3). Catalysed by aldehyde dehydrogenase (NAD+): ywdH, dhaS, aldX.
  Chloroacetic acid <=> Glycolate. Chloroacetic acid + H2O <=> Glycolate + Hydrochloric acid (R05287, EC 3.8.1.2). Catalysed by 2-haloacid dehalogenase: yfnB (BAPNAU_0192).
  4-Chlorocatechol <=> 5-Chloro-2-hydroxymuconic semialdehyde. 4-Chlorocatechol + Oxygen <=> 5-Chloro-2-hydroxymuconic semialdehyde (R05406, EC 1.13.11.2). Catalysed by catechol 2,3-dioxygenase: BAPNAU_0774.
  (R,R)-Tartaric acid <=> 2-Hydroxy-3-oxosuccinate. (R,R)-Tartaric acid + NAD+ <=> 2-Hydroxy-3-oxosuccinate + NADH + H+ (R06180, EC 1.1.1.93). Catalysed by tartrate dehydrogenase/decarboxylase / D-malate dehydrogenase: ycsA.
  (R)-Lipoate <=> Lipoyl-AMP. ATP + (R)-Lipoate <=> Diphosphate + Lipoyl-AMP (R07770, EC 6.3.1.20). Catalysed by lipoate---protein ligase: yhfJ.
  1D-chiro-Inositol <=> 1-Keto-D-chiro-inositol. 1D-chiro-Inositol + NAD+ <=> 1-Keto-D-chiro-inositol + NADH + H+ (R09951, EC 1.1.1.369). Catalysed by myo-inositol 2-dehydrogenase / D-chiro-inositol 1-dehydrogenase: iolG.
  1-Keto-D-chiro-inositol <=> 2,4,6/3,5-Pentahydroxycyclohexanone (R09952, EC 5.3.99.11). Catalysed by 2-keto-myo-inositol isomerase: iolI (BAPNAU_3861).
  scyllo-Inositol <=> 2,4,6/3,5-Pentahydroxycyclohexanone. scyllo-Inositol + NAD+ <=> 2,4,6/3,5-Pentahydroxycyclohexanone + NADH + H+ (R09953, EC 1.1.1.370). Catalysed by scyllo-inositol 2-dehydrogenase (NAD+): yisS (BAPNAU_2698).
  scyllo-Inositol <=> 2,4,6/3,5-Pentahydroxycyclohexanone. scyllo-Inositol + NADP+ <=> 2,4,6/3,5-Pentahydroxycyclohexanone + NADPH + H+ (R09954, EC 1.1.1.371, 1.1.1.-). Catalysed by scyllo-inositol 2-dehydrogenase (NADP+): yvaA (BAPNAU_3268); scyllo-inositol 2-dehydrogenase (NADP+): yulF (BAPNAU_3001).
  Propane-1,2-diol <=> Hydroxyacetone. Propane-1,2-diol + NAD+ <=> Hydroxyacetone + NADH + H+ (R10717, EC 1.1.1.6). Catalysed by glycerol dehydrogenase: gldA.
  (S)-2-Aminobutanoate <=> 2-Oxobutanoate. (S)-2-Aminobutanoate + 2-Oxoglutarate <=> 2-Oxobutanoate + L-Glutamate (R10991, EC 2.6.1.42). Catalysed by branched-chain amino acid aminotransferase: ybgE, ywaA.
  (R)-Lipoate <=> Enzyme N6-(lipoyl)lysine. ATP + (R)-Lipoate + [Lipoyl-carrier protein]-L-lysine <=> Protein N6-(lipoyl)lysine + AMP + Diphosphate (R11143, EC 6.3.1.20). Catalysed by lipoate---protein ligase: yhfJ.
  Isomaltose <=> D-Glucose. Isomaltose + H2O <=> alpha-D-Glucose + D-Glucose (R01718, EC 3.2.1.10). Catalysed by oligo-1,6-glucosidase: malL1, malL5.
  Acyl-[acyl-carrier protein] <=> Acyl phosphate. Acyl-[acyl-carrier protein] + Orthophosphate <=> Acyl phosphate + Acyl-carrier protein (R12240, EC 2.3.1.274). Catalysed by phosphate acyltransferase: plsX (BAPNAU_2179).
  (R)-Lipoate <=> Lipoylprotein. ATP + (R)-Lipoate + Glycine cleavage system H <=> Lipoylprotein + AMP + Diphosphate (R12433, EC 6.3.1.20). Catalysed by lipoate---protein ligase: yhfJ.
  Dihydrolipoate <=> Dihydrolipoyl-AMP. ATP + Dihydrolipoate <=> Dihydrolipoyl-AMP + Diphosphate (R12434). Catalysed by lipoate---protein ligase: yhfJ.
  Acyl-[acyl-carrier protein] + Malonyl-[acyl-carrier protein] <=> 3-Oxoacyl-[acyl-carrier protein] + CO2 + Acyl-carrier protein (R02768, EC 2.3.1.179). Catalysed by 3-oxoacyl-[acyl-carrier-protein] synthase II: fabF1, fabF3.

Other genes on the map:
  atpB (BAPNAU_3604): F-type H+-transporting ATPase subunit a [K02108]
  atpF (BAPNAU_3602): F-type H+-transporting ATPase subunit b [K02109]
  atpE (BAPNAU_3603): F0F1 ATP synthase subunit C [K02110]
  atpA (BAPNAU_3600): F-type H+-transporting ATPase subunit alpha [K02111; EC 7.1.2.2, 7.2.2.1]
  atpD (BAPNAU_3598): F0F1 ATP synthase subunit beta [K02112; EC 7.1.2.2, 7.2.2.1]
  atpH (BAPNAU_3601): F0F1 ATP synthase subunit delta [K02113]
  atpC (BAPNAU_3597): F0F1 ATP synthase subunit epsilon [K02114]
  atpG (BAPNAU_3599): F0F1 ATP synthase subunit gamma [K02115]
  ctaD (BAPNAU_2277): cytochrome c oxidase subunit I [K02274; EC 7.1.1.9]
  ctaC (BAPNAU_2278): cytochrome c oxidase subunit II [K02275; EC 7.1.1.9]
  ctaE (BAPNAU_2276): cytochrome c oxidase subunit III [K02276; EC 7.1.1.9]
  ctaF (BAPNAU_2275): cytochrome caa3 oxidase (subunit IV) [K02277; EC 7.1.1.9]
  nagB (BAPNAU_3411): glucosamine-6-phosphate deaminase [K02564; EC 3.5.99.6]
  yjlD (BAPNAU_2553): NADH dehydrogenase [K03885; EC 1.6.5.9]
  yumB (BAPNAU_3094): NADH dehydrogenase [K03885; EC 1.6.5.9]
  qcrA (BAPNAU_1515): menaquinol-cytochrome c reductase iron-sulfur subunit [K03886; EC 7.1.1.8]
  qcrB (BAPNAU_1516): cytochrome b6 [K03887; EC 7.1.1.8]
  qcrC (BAPNAU_1517): menaquinol-cytochrome c reductase cytochrome b/c subunit [K03888; EC 7.1.1.8]
  ponA (BAPNAU_1540): penicillin-binding protein 1A [K05366; EC 2.4.99.28, 3.4.16.4]
  dacA (BAPNAU_0010): D-alanyl-D-alanine carboxypeptidase (penicillin-binding protein 5/6) [K07258; EC 3.4.16.4]
  dacF (BAPNAU_1427): D-alanyl-D-alanine carboxypeptidase (penicillin-binding protein 5/6) [K07258; EC 3.4.16.4]
  dacB (BAPNAU_1454): D-alanyl-D-alanine carboxypeptidase [K07258; EC 3.4.16.4]
  dacC (BAPNAU_1896): D-alanyl-D-alanine carboxypeptidase / D-alanyl-D-alanine-endopeptidase (penicillin-binding protein 4) [K07259; EC 3.4.16.4, 3.4.21.-]
  yodJ (BAPNAU_1804): D-alanyl-D-alanine carboxypeptidase [K07260; EC 3.4.17.14]
  spoVD (BAPNAU_2250): stage V sporulation protein D (sporulation-specific penicillin-binding protein) [K08384]
  pbpB1 (BAPNAU_2251): penicillin-binding protein 2B [K08724]
  pbpF1 (BAPNAU_2765): penicillin-binding protein [K12555; EC 2.4.99.28, 3.4.16.4]
  pbpD (BAPNAU_3036): Penicillin-binding protein 4 PBP 4 [K18770; EC 2.4.99.28, 3.4.16.4]
  pbpF3 (BAPNAU_3659): penicillin-binding protein [K21464; EC 2.4.99.28, 3.4.16.4]
  pbpA (BAPNAU_1251): penicillin-binding protein [K21465]
  pbpB3 (BAPNAU_2383): Penicillin-binding protein 2B [K21466]
  BAPNAU_0172: hypothetical protein [K21469; EC 3.4.16.4]
  yisK (BAPNAU_2706): fumarylacetoacetate hydrolase family protein [K29029; EC 5.3.2.2]

The pathway described above: Metabolic pathways - Bacillus velezensis NAU-B3
KEGG pathway bamb01100

Modules complete in this genome:
  Valine/isoleucine biosynthesis, pyruvate => valine / 2-oxobutanoate => isoleucine (M00019)
  Serine biosynthesis, glycerate-3P => serine (M00020)
  Cysteine biosynthesis, serine => cysteine (M00021)
  Shikimate pathway, phosphoenolpyruvate + erythrose-4P => chorismate (M00022)
  Riboflavin biosynthesis, plants and bacteria, GTP => riboflavin/FMN/FAD (M00125)
  Tetrahydrofolate biosynthesis, GTP => THF (M00126)
  C10-C20 isoprenoid biosynthesis, bacteria (M00364)
  Histidine biosynthesis, PRPP => histidine (M00026)
  Ornithine biosynthesis, glutamate => ornithine (M00028)
  De novo purine biosynthesis, PRPP + glutamine => IMP (M00048)
  Adenine ribonucleotide biosynthesis, IMP => ADP,ATP (M00049)
  Guanine ribonucleotide biosynthesis, IMP => GDP,GTP (M00050)
  Pyrimidine ribonucleotide biosynthesis, UMP => UDP/UTP,CDP/CTP (M00052)
  Deoxyribonucleotide biosynthesis, ADP/GDP/CDP/UDP => dATP/dGTP/dCTP/dUTP (M00053)
  Methionine salvage pathway (M00034)
  beta-Oxidation, acyl-CoA synthesis (M00086)
  Polyamine biosynthesis, arginine => agmatine => putrescine => spermidine (M00133)
  Formaldehyde assimilation, ribulose monophosphate pathway (M00345)
  Histidine degradation, histidine => N-formiminoglutamate => glutamate (M00045)
  Citrate cycle, first carbon oxidation, oxaloacetate => 2-oxoglutarate (M00010)
  Citrate cycle, second carbon oxidation, 2-oxoglutarate => oxaloacetate (M00011)
  Glycolysis, core module involving three-carbon compounds (M00002)
  Gluconeogenesis, oxaloacetate => fructose-6P (M00003)
  Pentose phosphate pathway (Pentose phosphate cycle) (M00004)
  PRPP biosynthesis, ribose-5P => PRPP (M00005)
  Pentose phosphate pathway, oxidative phase, glucose-6P => ribulose-5P (M00006)
  Glycolysis (Embden-Meyerhof pathway), glucose => pyruvate (M00001)
  NAD biosynthesis, aspartate => quinolinate => NAD (M00115)
  Menaquinone biosynthesis, chorismate (+ polyprenyl-PP) => menaquinol (M00116)
  Pantothenate biosynthesis, valine/L-aspartate => pantothenate (M00119)
  Lysine biosynthesis, acetyl-DAP pathway, aspartate => lysine (M00525)
  Pentose phosphate pathway, non-oxidative phase, fructose-6P => ribose-5P (M00007)
  Citrate cycle (TCA cycle, Krebs cycle) (M00009)
  Proline biosynthesis, glutamate => proline (M00015)
  Methionine biosynthesis, aspartate => homoserine => methionine (M00017)
  Threonine biosynthesis, aspartate => homoserine => threonine (M00018)
  Coenzyme A biosynthesis, pantothenate => CoA (M00120)
  Biotin biosynthesis, pimeloyl-ACP/CoA => biotin (M00123)
  C5 isoprenoid biosynthesis, non-mevalonate pathway (M00096)
  Assimilatory sulfate reduction, sulfate => H2S (M00176)
  Cytochrome bc1 complex respiratory unit (M00151)
  Cytochrome c oxidase, prokaryotes (M00155)
  UDP-Glc biosynthesis, Glc => UDP-Glc (M00549)
  Betaine biosynthesis, choline => betaine (M00555)
  Glycine cleavage system (M00621)
  Galactose degradation, Leloir pathway, galactose => alpha-D-glucose-1P (M00632)
  Cytochrome aa3-600 menaquinol oxidase (M00416)
  Assimilatory nitrate reduction, nitrate => ammonia (M00531)
  UDP-Gal biosynthesis, Gal => UDP-Gal (M00554)
  Isoleucine biosynthesis, threonine => 2-oxobutanoate => isoleucine (M00570)
  Galacturonate degradation, bacteria, galacturonate => pyruvate + glyceraldehyde-3P (M00631)
  F-type ATPase, prokaryotes and chloroplasts (M00157)
  Biotin biosynthesis, BioI pathway, long-chain-acyl-ACP => pimeloyl-ACP => biotin (M00573)
  Biotin biosynthesis, BioW pathway, pimelate => pimeloyl-CoA => biotin (M00577)
  Phosphate acetyltransferase-acetate kinase pathway, acetyl-CoA => acetate (M00579)
  Leucine biosynthesis, 2-oxoisovalerate => 2-oxoisocaproate (M00432)
  Fatty acid biosynthesis, initiation (M00082)
  Fatty acid biosynthesis, elongation (M00083)
  Pyruvate oxidation, pyruvate => acetyl-CoA (M00307)
  Cysteine biosynthesis, methionine => cysteine (M00609)
  Phosphatidylethanolamine (PE) biosynthesis, PA => PS => PE (M00093)
  Arginine biosynthesis, ornithine => arginine (M00844)
  Siroheme biosynthesis, glutamyl-tRNA => siroheme (M00846)
  dTDP-L-Rha biosynthesis, Glc-1P => dTDP-L-Rha (M00793)
  Bacilysin biosynthesis, prephenate => bacilysin (M00787)
  Lipoic acid biosynthesis, animals and bacteria, octanoyl-ACP => dihydrolipoyl-H => dihydrolipoyl-E2 (M00883)
  Molybdenum cofactor biosynthesis, GTP => molybdenum cofactor (M00880)
  Pyrimidine deoxyribonucleotide biosynthesis, UDP => dTTP (M00938)
  Proline degradation, proline => glutamate (M00970)
  Proline metabolism (M00972)
  Heme biosynthesis, bacteria, glutamyl-tRNA => coproporphyrin III => heme (M00926)
  UDP-GlcNAc biosynthesis, prokaryotes, Fru-6P => UDP-GlcNAc (M00909)
  Pyridoxal phosphate biosynthesis, R5P + glyceraldehyde-3P + glutamine => pyridoxal-P (M00916)
  Thiamine salvage pathway, HMP/HET => TMP (M00899)
  Thiamine biosynthesis, prokaryotes, AIR (+ DXP/glycine) => TMP/TPP (M00895)
  UDP-MurNAc biosynthesis, Fru-6P => UDP-MurNAc (M00995)
  PreQ1 biosynthesis, GTP => 7-Aminomethyl-7-deazaguanine (M00988)
  Methylcitrate cycle (M00982)

Related pathways:
  Glycolysis / Gluconeogenesis; Citrate cycle (TCA cycle); Pentose phosphate pathway; Pentose and glucuronate interconversions; Fructose and mannose metabolism; Galactose metabolism; Ascorbate and aldarate metabolism; Fatty acid biosynthesis; Fatty acid degradation; Ubiquinone and other terpenoid-quinone biosynthesis; Oxidative phosphorylation; Arginine biosynthesis; Purine metabolism; Pyrimidine metabolism; Alanine, aspartate and glutamate metabolism; Glycine, serine and threonine metabolism; Monobactam biosynthesis; Cysteine and methionine metabolism; Valine, leucine and isoleucine degradation; Valine, leucine and isoleucine biosynthesis; Lysine biosynthesis; Lysine degradation; Penicillin and cephalosporin biosynthesis; Arginine and proline metabolism; Carbapenem biosynthesis; Histidine metabolism; Tyrosine metabolism; Phenylalanine metabolism; Chlorocyclohexane and chlorobenzene degradation; Benzoate degradation; Tryptophan metabolism; Phenylalanine, tyrosine and tryptophan biosynthesis; Novobiocin biosynthesis; beta-Alanine metabolism; Taurine and hypotaurine metabolism; Selenocompound metabolism; Cyanoamino acid metabolism; D-Amino acid metabolism; Glutathione metabolism; Starch and sucrose metabolism; Other glycan degradation; Amino sugar and nucleotide sugar metabolism; Streptomycin biosynthesis; Polyketide sugar unit biosynthesis; Acarbose and validamycin biosynthesis; O-Antigen nucleotide sugar biosynthesis; O-Antigen repeat unit biosynthesis; Exopolysaccharide biosynthesis; Peptidoglycan biosynthesis; Teichoic acid biosynthesis; Glycerolipid metabolism; Inositol phosphate metabolism; Glycerophospholipid metabolism; alpha-Linolenic acid metabolism; Sphingolipid metabolism; Pyruvate metabolism; Xylene degradation; Chloroalkane and chloroalkene degradation; Naphthalene degradation; Aminobenzoate degradation; Glyoxylate and dicarboxylate metabolism; Propanoate metabolism; Butanoate metabolism; C5-Branched dibasic acid metabolism; One carbon pool by folate; Methane metabolism; Carbon fixation by Calvin cycle; Other carbon fixation pathways; Thiamine metabolism; Riboflavin metabolism; Vitamin B6 metabolism; Nicotinate and nicotinamide metabolism; Pantothenate and CoA biosynthesis; Biotin metabolism; Lipoic acid metabolism; Folate biosynthesis; Porphyrin metabolism; Terpenoid backbone biosynthesis; Carotenoid biosynthesis; Pinene, camphor and geraniol degradation; Nitrogen metabolism; Sulfur metabolism; Biosynthesis of various antibiotics; Biosynthesis of various plant secondary metabolites; Biosynthesis of siderophore group nonribosomal peptides
